07_14_2015_model (marichards/methanococcus), a genome-scale metabolic model of an organism or community that the file does not name: subsystems with one or two reactions

- H + 4-Carboxymuconolactone -> 3-oxoadipate-enol-lactone + CO2 in the cytosol. 4-Carboxymuconolactone carboxy-lyase (EC 4.1.1.44), encoded by mmp0807 or mmp0486.
Subsystem: Protocatechuate branch of beta-ketoadipate pathway

- H + Oxaloacetate + NADH -> L-Malate + NAD in the cytosol. (S)-malate:NAD+ oxidoreductase (EC 1.1.1.37), encoded by mmp0645.
Subsystem: Glyoxylate Bypass

- L-Lysine <-> L-beta-Lysine in the cytosol. L-Lysine 2,3-aminomutase (EC 5.4.3.2), encoded by mmp0861.
Subsystem: Lysine Degradation

- NAD + 3-Phosphoglycerate <-> H + NADH + 3-Phosphonooxypyruvate in the cytosol. 3-Phospho-D-glycerate:NAD+ 2-oxidoreductase (EC 1.1.1.95), encoded by mmp1588 or mmp0870.
Subsystem: Serine Biosynthesis

- H + S-Adenosyl-L-methionine -> CO2 + S-Adenosylmethioninamine in the cytosol. S-Adenosyl-L-methionine carboxy-lyase (EC 4.1.1.50), encoded by mmp1583.
- Putrescine + S-Adenosylmethioninamine -> H + 5-Methylthioadenosine + Spermidine in the cytosol. S-Adenosylmethioninamine:putrescine 3-aminopropyltransferase (EC 2.5.1.16), encoded by mmp1584.
Subsystem: Polyamine Metabolism

- H2O + ATP + Selenide <-> 2 H + Phosphate + AMP + Selenophosphate in the cytosol. ATP:selenide, water phosphotransferase (EC 2.7.9.3), encoded by mmp1723.
Subsystem: Selenocysteine Metabolism

- H + H2O + Cytosine -> NH3 + Uracil in the cytosol. Cytosine aminohydrolase (EC 3.5.4.1), encoded by mmp0869.
Subsystem: Creatine and Creatinine Degradation

- -> Protein_biosynthesis in the cytosol. Protein biosynthesis, encoded by mmp1060 and mmp0326 and mmp0946 and mmp0575 and mmp0397 and mmp1592 and mmp1255 and mmp1011 and mmp1026 and mmp1474 and mmp0697 and mmp1510 and mmp0263 and mmp1614 and mmp0584 and mmp1496 and mmp0414 and mmp1616.
Subsystem: Ribosome LSU (Bacteria)

- H2O + O-Phospho-L-homoserine -> H + L-Threonine + Phosphate in the cytosol. O-Phospho-L-homoserine phospho-lyase (adding water) (EC 4.2.3.1, 4.2.99.2), encoded by mmp0135.
- H2O + 4-Phosphonooxy-threonine -> H + Phosphate + 4-Hydroxy-L-threonine in the cytosol. O-Phospho-4-hydroxy-L-threonine phospho-lyase (adding water) (EC 4.2.3.1), encoded by mmp0135.
Subsystem: Threonine and Homoserine Biosynthesis

- H + ALCTT -> CO2 + ACTN in the cytosol. 2-Acetolactate carboxy-lyase (EC 4.1.1.5), encoded by mmp0613.
Subsystem: Acetoin, Butanediol Metabolism

- D-fructose-6-phosphate + L-Glutamine <-> L-Glutamate + D-Glucosamine_phosphate in the cytosol. L-Glutamine:D-fructose-6-phosphate aminotransferase (hexose (EC 2.6.1.16), encoded by mmp1680.
Subsystem: Formaldehyde Assimilation: Ribulose Monophosphate Pathway

- -> DNA_replication in the cytosol. DNA replication, encoded by (mmp0402 or mmp1397) and mmp1516 and mmp0594 and mmp0956 and mmp1286 and mmp0970.
Subsystem: DNA-Replication

- L-Alanine <-> D-Alanine in the cytosol. L-Alanine racemase (EC 5.1.1.1), encoded by mmp1512.
Subsystem: Alanine Biosynthesis

- Sedoheptulose7-phosphate + Glyceraldehyde3-phosphate <-> D-fructose-6-phosphate + D-Erythrose4-phosphate in the cytosol. Sedoheptulose-7-phosphate:D-glyceraldehyde-3-phosphate (EC 2.2.1.2), encoded by mmp1308.
Subsystem: Folate Biosynthesis; Pentose Phosphate Pathway

- UDP-N-acetylglucosamine <-> UDP-N-acetyl-D-galactosamine in the cytosol. UDP-N-acetyl-D-glucosamine 4-epimerase (EC 5.1.3.7), encoded by mmp1090.
- UDP-glucose <-> UDP-galactose in the cytosol. UDPglucose 4-epimerase (EC 5.1.3.2), encoded by mmp1090.
Subsystem: N-Linked Glycosylation in Bacteria

- ALCTT <-> 2-Oxo-3-hydroxyisovalerate in the cytosol. 2-Acetolactate methylmutase (EC 5.4.99.3, 1.1.1.86), encoded by mmp0654.
Subsystem: Valine, Leucine, and Isoleucine Biosynthesis

- Oxaloacetate + Pretyrosine <-> L-Aspartate + Prephenate in the cytosol. L-Aspartate:2-oxoglutarate aminotransferase (EC 2.6.1.57, 2.6.1.78), encoded by mmp1072 or mmp1527.
- H + Prephenate -> CO2 + H2O + Phenylpyruvate in the cytosol. Prephenate hydro-lyase (decarboxylating) (EC 4.2.1.51, 4.2.1.91), encoded by mmp1528.
Subsystem: Phenylalanine and Tyrosine Branches from Chorismate

- L-Glutamine + Glyceraldehyde3-phosphate + D-Ribulose5-phosphate -> 2 H + 3 H2O + Phosphate + L-Glutamate + Pyridoxal_phosphate in the cytosol. rxn05144, encoded by mmp0103 or mmp1656.
Subsystem: Pyridoxin(Vitamin B6) Biosynthesis

- H + CoA + ATP + Acetoacetate -> PPi + AMP + Acetoacetyl-CoA in the cytosol. Acetoacetate:CoA ligase (AMP-forming) (EC 6.2.1.16), encoded by mmp0566.
- 2 Acetyl-CoA -> CoA + Acetoacetyl-CoA in the cytosol. Acetyl-CoA:acetyl-CoA C-acetyltransferase (EC 2.3.1.16, 2.3.1.9), encoded by mmp1212.
Subsystem: Branched Chain Amino Acid Degradation Regulons

- ribose-5-phosphate + Uracil -> H2O + Pseudouridine_5'-phosphate in the cytosol. Uracil hydro-lyase (adding D-ribose 5-phosphate) (EC 4.2.1.70), encoded by mmp0268.
Subsystem: tRNA Modification (Bacteria); rRNA Modification (Bacteria)

- Reduced thioredoxin + H2O2 -> Oxidized thioredoxin + 2 H2O in the cytosol. hydrogen peroxide reductase (thioredoxin) (EC 1.11.1.-), encoded by mmp1635 or mmp0958.
Subsystem: Glycine Reductase, Sarcosine Reductase, and Betaine Reductase

- 2-Hydroxyethyl-ThPP + 2-Oxobutyrate <-> 2-Aceto-2-hydroxybutanoate + TPP in the cytosol. (S)-2-Aceto-2-hydroxybutanoate pyruvate-lyase (carboxylating) (EC 2.2.1.6), encoded by mmp0651 and mmp0650.
Subsystem: Branched Chain Amino Acid Biosynthesis; Acetoin, Butanediol Metabolism

- -> RNA_transcription in the cytosol. RNA transcription, encoded by mmp1526 and mmp0323.
Subsystem: tRNA Modification (Bacteria)

- 16 H2O + 16 ATP + 4 Reducedferredoxin + N2 -> 6 H + 16 Phosphate + 16 ADP + 2 NH3 + 4 Oxidizedferredoxin + H2 in the cytosol. reduced ferredoxin:dinitrogen oxidoreductase (ATP-hydrolysing) (EC 1.18.6.1), encoded by mmp0853 and mmp0856 and mmp0857 and mmp0858 and mmp0859 and mmp0860.
Subsystem: Nitrogen Fixation

- H + Pyruvate + TPP -> CO2 + 2-Hydroxyethyl-ThPP in the cytosol. pyruvate:thiamin diphosphate acetaldehydetransferase (EC 1.2.4.1, 2.2.1.6, 4.1.1.1), encoded by mmp0651 and mmp0650.
Subsystem: Methionine Degradation

- H2O + L-Alanine + NAD <-> H + NADH + NH3 + Pyruvate in the cytosol. L-Alanine:NAD+ oxidoreductase (deaminating) (EC 1.4.1.1), encoded by mmp1513.
Subsystem: Pyruvate Alanine Serine Interconversions

- H + L-Alanine + Pimeloyl-CoA -> CO2 + CoA + 8-Amino-7-oxononanoate in the cytosol. 6-Carboxyhexanoyl-CoA:L-alanine C-carboxyhexanoyltransferase (EC 2.3.1.47), encoded by mmp1574.
Subsystem: Sphingolipid Biosynthesis; Biotin Biosynthesis

- ATP + ribose-5-phosphate <-> AMP + PRPP in the cytosol. ATP:D-ribose-5-phosphate pyrophosphotransferase (EC 2.7.6.1), encoded by mmp0410.
Subsystem: Pentose Phosphate Pathway; De Novo Purine Biosynthesis

- H + CO2 + Acetyl-CoA + Reducedferredoxin <-> CoA + Oxidizedferredoxin + Pyruvate in the cytosol. Pyruvate Oxidoreductase (EC 1.2.7.1), encoded by mmp1504 and mmp1502 and mmp1505 and mmp1507 and mmp1503 and mmp1506.
Subsystem: Pyruvate:Ferredoxin Oxidoreductase

- H2O + 2 NAD + UDP-glucose <-> 3 H + 2 NADH + UDPglucuronate in the cytosol. UDPglucose:NAD+ oxidoreductase (EC 1.1.1.22), encoded by mmp0706.
Subsystem: Sucrose Metabolism; Teichuronic Acid Biosynthesis

- H + ATP + L-Glutamate + tRNA-Glu -> PPi + AMP + L-Glutamyl-tRNA-Glu in the cytosol. L-Glutamate:tRNA(Glu) ligase (AMP-forming) (EC 6.1.1.17, 6.1.1.24), encoded by mmp1011.
Subsystem: tRNA Aminoacylation; Heme and Siroheme Biosynthesis

- Adenine + PRPP -> PPi + AMP in the cytosol. AMP:pyrophosphate phosphoribosyltransferase (EC 2.4.2.7, 2.4.2.8), encoded by mmp0660 or mmp0145.
Subsystem: cAMP Signaling in Bacteria; Purine Conversions

- L-Glutamine + Chorismate <-> L-Glutamate + ADC in the cytosol. chorismate:L-glutamine aminotransferase (EC 2.6.1.85), encoded by mmp1005.
Subsystem: Folate Biosynthesis; Tryptophan Synthesis

- H + CoA + ATP + Palmitate -> PPi + AMP + Palmitoyl-CoA in the cytosol. Palmitate:CoA ligase (AMP-forming) (EC 6.2.1.3), encoded by mmp0566.
Subsystem: HMG CoA Synthesis

- L-Aspartate + GTP + IMP -> 2 H + Phosphate + Adenylosuccinate + GDP in the cytosol. IMP:L-aspartate ligase (GDP-forming) (EC 6.3.4.4), encoded by mmp1432.
Subsystem: Histidine Biosynthesis; Purine Conversions

- ATP -> PPi + cAMP in the cytosol. ATP pyrophosphate-lyase (cyclizing) (EC 4.6.1.1), encoded by mmp1064 or mmp1120.
Subsystem: cAMP Signaling in Bacteria

- H2O + S-Adenosyl-homocysteine <-> Homocysteine + Adenosine in the cytosol. S-Adenosyl-L-homocysteine hydrolase (EC 3.3.1.1), encoded by mmp0920.
Subsystem: Methionine Biosynthesis/Degradation

- H + ATP + L-Aspartate <-> ADP + 4-Phospho-L-aspartate in the cytosol. ATP:L-aspartate 4-phosphotransferase (EC 2.7.2.4), encoded by mmp1017.
Subsystem: Lysine Biosynthesis DAP Pathway; Threonine and Homoserine Biosynthesis

- ALCTT + TPP <-> Pyruvate + 2-Hydroxyethyl-ThPP in the cytosol. 2-Acetolactate pyruvate-lyase (carboxylating) (EC 2.2.1.6), encoded by mmp0651 and mmp0650.
Subsystem: Branched Chain Amino Acid Synthesis; Acetoin, Butanediol Metabolism

- ATP + NH3 + Undecaprenyl-diphospho-N-acetylmuramoyl-N-acetylglucosamine-L-alanyl-D-glutamyl-L-lysyl-D-alanyl-D-alanine -> H + Phosphate + ADP + Undecaprenyl-diphospho-N-acetylmuramoyl-N-acetylglucosamine-L-alanyl-D-glutaminyl-L-lysyl-D-alanyl-D-alanine in the cytosol. Undecaprenyl-diphospho-N-acetylmuramoyl-(N-acetylglucosamine)- (EC 6.3.1.2), encoded by mmp1206.
Subsystem: Peptidoglycan Biosynthesis; Amino Acid Biosynthesis

- 2-Phospho-D-glycerate <-> 3-Phosphoglycerate in the cytosol. 2-Phospho-D-glycerate 2,3-phosphomutase (EC 5.4.2.1, 5.4.2.4), encoded by mmp0598 or mmp1439 or mmp0112.
Subsystem: Glycolysis and Gluconeogenesis; Theronine and Homoserine Biosynthesis

- H + Phosphate + Glycogen <-> Glucose-1-phosphate + glycogenn-1 in the cytosol. cpd00155 phosphorylase (EC 2.4.1.1), encoded by mmp1220.
Subsystem: Glycogen Metabolism

- H + Oxidized thioredoxin + NADPH <-> Reduced thioredoxin + NADP in the cytosol. TRDR (EC 1.6.4.5, 1.8.1.9), encoded by mmp0959.
Subsystem: Thioredoxin-disulfide Reductase; Pyrimidine Conversions

- UTP + Glucose-1-phosphate <-> PPi + UDP-glucose in the cytosol. UTP:alpha-D-glucose-1-phosphate uridylyltransferase (EC 2.7.7.9), encoded by mmp1091.
Subsystem: Sucrose Metabolism

- Oxidized thioredoxin + L-Methionine + H2O <-> Reduced thioredoxin + L-Methionine_S-oxide in the cytosol. L-methionine:oxidized-thioredoxin S-oxidoreductase (EC 1.8.4.13, 1.8.4.14), encoded by mmp0848.
Subsystem: Peptide Methionine Sufoxide Reductase

- NADPH + 4-Phospho-L-aspartate -> NADP + Phosphate + L-Aspartate4-semialdehyde in the cytosol. L-Aspartate-4-semialdehyde:NADP+ oxidoreductase (phosphorylating) (EC 1.2.1.11), encoded by mmp1391.
Subsystem: Lysine Biosynthesis; Threonine and Homoserine Biosynthesis

- NAD + Dihydrolipolprotein <-> H + NADH + Lipoylprotein in the cytosol. dihydrolipoylprotein:NAD+ oxidoreductase (EC 1.8.1.4), encoded by mmp1332.
Subsystem: Glycine and Serine Utilization

- Isopentenyldiphosphate + Farnesyldiphosphate -> PPi + trans_trans_cis-Geranylgeranyl_diphosphate in the cytosol. Farnesyl diphosphate:Isopentenyl diphosphate farnesyl transferase (EC 2.5.1.-), encoded by mmp1345.
Subsystem: Isoprenoid Biosynthesis

- D-mannose-6-phosphate <-> D-Mannose1-phosphate in the cytosol. D-Mannose 6-phosphate 1,6-phosphomutase (EC 5.4.2.8), encoded by mmp1372 or mmp1077.
- GTP + D-Mannose1-phosphate <-> PPi + GDP-mannose in the cytosol. GTP:alpha-D-mannose-1-phosphate guanylyltransferase (EC 2.7.7.13), no gene assigned.
Subsystem: Mannose Metabolism

- Fumarate + FADH2 -> Succinate + FAD in the cytosol. Succinate:(acceptor) oxidoreductase (EC 1.3.99.1), encoded by mmp1277 and mmp1067.
Subsystem: Succinate Dehydrogenase

- H + Precorrin_8 <-> Hydrogenobyrinate in the cytosol. Precorrin 8X 11,12-methylmutase (EC 5.4.1.2), encoded by mmp0330.
Subsystem: Coenzyme B12 Synthesis

- H2O + phosphoserine -> H + Phosphate + L-Serine in the cytosol. L-O-Phosphoserine phosphohydrolase (EC 3.1.3.3), encoded by mmp0542 or mmp0541.
Subsystem: Glycine and Serine Utilization; Serine Biosynthesis

- H2O + PPi -> 2 H + 2 Phosphate in the cytosol. Pyrophosphate phosphohydrolase (EC 3.6.1.1), encoded by mmp0219.
Subsystem: HPr Catabolite Repression System

- H2O + Agmatine -> Putrescine + Urea in the cytosol. Agmatine amidinohydrolase (EC 3.5.3.11), encoded by mmp1585.
Subsystem: Polyamine Metabnolism; Arginine and Ornithine Degradation

- H2O + ATP -> H + Phosphate + ADP in the cytosol. ATP phosphohydrolase (protein-secreting) (EC 3.6.1.3, 3.6.1.5, 3.6.1.8, 3.6.1.15, 3.6.3.1, 3.6.3.2, 3.6.3.3, 3.6.3.4, 3.6.3.5, 3.6.3.6, 3.6.3.7, 3.6.3.8, 3.6.3.9, 3.6.3.10, 3.6.3.11, 3.6.3.12, 3.6.3.14, 3.6.3.15, 3.6.3.16, 3.6.3.17, 3.6.3.18, 3.6.3.19, 3.6.3.20, 3.6.3.21, 3.6.3.22, 3.6.3.23, 3.6.3.24, 3.6.3.25, 3.6.3.26, 3.6.3.27, 3.6.3.28, 3.6.3.29, 3.6.3.30, 3.6.3.31, 3.6.3.32, 3.6.3.33, 3.6.3.34, 3.6.3.35, 3.6.3.36, 3.6.3.37, 3.6.3.38, 3.6.3.39, 3.6.3.40, 3.6.3.41, 3.6.3.42, 3.6.3.43, 3.6.3.44, 3.6.3.46, 3.6.3.47, 3.6.3.48, 3.6.3.49, 3.6.3.50, 3.6.3.51, 3.6.3.52, 3.6.3.53, 3.6.4.1, 3.6.4.2, 3.6.4.3, 3.6.4.4, 3.6.4.5, 3.6.4.6, 3.6.4.7, 3.6.4.8, 3.6.4.9, 3.6.4.10, 3.6.4.11, 3.6.1.-), no gene assigned.
Subsystem: Non-Growth Associated Maintenance

- H + 3-Octaprenyl-4-hydroxybenzoate -> CO2 + 2-Octaprenylphenol in the cytosol. Octaprenyl-hydroxybenzoate decarboxylase (EC 4.1.1.-), encoded by mmp1288 and mmp1552.
Subsystem: Hydroxyaromatic Decarboxylase Family

- 4 H + Sulfite + 3 NADPH -> 3 H2O + 3 NADP + H2S in the cytosol. hydrogen-sulfide:NADP+ oxidoreductase (EC 1.8.1.2, 1.8.2.2), encoded by mmp0078.
- H + ATP + Sulfate -> PPi + APS in the cytosol. ATP:sulfate adenylyltransferase (EC 2.7.7.4), encoded by mmp0941.
Subsystem: Sulfate Assimilation

- TTP + Glucose-1-phosphate -> PPi + dTDPglucose in the cytosol. dTTP:alpha-D-glucose-1-phosphate thymidylyltransferase (EC 2.7.7.24, 2.7.7.33), encoded by mmp1076.
- dTDPglucose -> H2O + dTDP-4-oxo-6-deoxy-D-glucose in the cytosol. dTDPglucose 4,6-hydro-lyase (EC 4.2.1.46), encoded by mmp1090.
Subsystem: dTDP-Rhamnose Synthesis

- 3-Phosphonooxypyruvate + L-Glutamate -> 2-Oxoglutarate + phosphoserine in the cytosol. 3-Phosphoserine:2-oxoglutarate aminotransferase (EC 2.6.1.52), encoded by mmp0391.
Subsystem: Glycine and Serine Utilization; Serine Biosynthesis; Pyridoxin Biosynthesis

- H2O + GSH -> L-Glutamate + Cys-Gly in the cytosol. glutathione hydralase (periplasmic) (EC 2.3.2.2, 3.4.11.4), no gene assigned.
Subsystem: Glutathione: Biosynthesis and gamma-Glutamyl Cycle

- Chorismate -> Prephenate in the cytosol. Chorismate pyruvatemutase (EC 5.4.99.5), no gene assigned.
Subsystem: Chorismate Synthesis; Phenylalanine Synthesis

- CO2 + H2O -> H + H2CO3 in the cytosol. Carbonic acid hydro-lyase (EC 4.2.1.1), encoded by mmp1299 or mmp0049.
Subsystem: CO2 Uptake, Carboxysome

- H2O + D-Glycero-D-manno-heptose1-7-bisphosphate -> H + Phosphate + D-Glycero-D-manno-heptose1-phosphate in the cytosol. D-glycero-D-manno-heptose 1,7-bisphosphate phosphatase (EC 3.1.-.-), encoded by mmp0359 and mmp1170 and mmp0590.
Subsystem: LOS Core Oligosaccharide Biosynthesis

- L-Threonine + NAD -> H + NADH + L-2-Amino-acetoacetate in the cytosol. L-Threonine:NAD+ oxidoreductase (EC 1.1.1.103), no gene assigned.
- L-Threonine -> Glycine + Acetaldehyde in the cytosol. L-Threonine acetaldehyde-lyase (EC 4.1.2.5), no gene assigned.
Subsystem: Threonine Degradation; Glycine Biosynthesis

- H2O + Adenosine_3-5-bisphosphate -> H + Phosphate + AMP in the cytosol. Adenosine 3',5'-bisphosphate 3'(2')-phosphohydrolase (EC 3.1.3.7), no gene assigned.
Subsystem: Inorganic Sulfur Assimilation

- CoA + L-2-Amino-acetoacetate -> Acetyl-CoA + Glycine in the cytosol. Succinyl-CoA:glycine C-succinyl-transferase(decarboxylating) (EC 2.3.1.29, 2.3.1.37), encoded by mmp1574.
Subsystem: Glycine and Serine Utilization; Threonine Degradation; Glycine Biosynthesis

- UDP-N-acetylglucosamine + HMA -> ACP + UDP-3-O-beta-hydroxymyristoyl-N-acetylglucosamine in the cytosol. (R)-3-Hydroxytetradecanoly-[acyl-carrier-protein]:UDP-N-acetyl- (EC 2.3.1.129), encoded by mmp0350.
- D-Ribulose5-phosphate -> D-Arabinose5-phosphate in the cytosol. D-Arabinose-5-phosphate ketol-isomerase (EC 5.3.1.13), encoded by mmp1016.
Subsystem: KDO2-Lipid A Biosynthesis

- H + Ornithine -> CO2 + Putrescine in the cytosol. L-Ornithine carboxy-lyase (EC 4.1.1.17), no gene assigned.
Subsystem: Polyamine Metabolism; Arginine and Ornithine Degradation

- H + NADPH + Oxidized_glutathione -> NADP + 2 GSH in the cytosol. glutathione:NADP+ oxidoreductase (EC 1.6.4.2, 1.8.1.7), encoded by mmp1332.
Subsystem: Glutathione: Redox Cycle

- UDP-glucose + inner_core_oligosaccharide_lipid_A -> UDP + glucosyl-inner_core_oligosaccharide_lipid_A in the cytosol. glucosyltransferase I (LPS core synthesis) (EC 2.4.1.-), encoded by mmp1293.
Subsystem: LOS core oligosaccharide biosynthesis

- H + Octadecanoate (n-C18:0) + 2-octadecanoyl-sn-glycerol_3-phosphate -> H2O + 1_2-dioctadecanoyl-sn-glycerol_3-phosphate in the cytosol. Phospholipase A1 (phosphatidate, n-C18:0) (periplasm) (EC 3.1.1.32), encoded by mmp0276.
Subsystem: Triacylglycerol Metabolism

- Adenosylcobinamide-GDP + alpha-Ribazole -> GMP + Calomide in the cytosol. Adenosylcobalamin 5'-phosphate synthase (EC 2.7.8.26), encoded by mmp0938.
Subsystem: Coenzyme B12 Biosynthesis; Heme and Siroheme Biosynthesis

- Ornithine -> H + NH3 + L-Proline in the cytosol. L-Ornithine ammonia-lyase(cyclizing) (EC 4.3.1.12), no gene assigned.
Subsystem: Threonine Degradation; Arginine and Ornithine Degradation

- ATP + L-Glutamate + L-Cysteine -> H + Phosphate + ADP + gamma-Glutamylcysteine in the cytosol. L-Glutamate:L-cysteine gamma-ligase (ADP-forming) (EC 6.3.2.2), encoded by mmp0437.
- ATP + Glycine + gamma-Glutamylcysteine -> H + Phosphate + ADP + GSH in the cytosol. gamma-L-Glutamyl-L-cysteine:glycine ligase (ADP-forming) (EC 6.3.2.3), encoded by mmp1600.
Subsystem: Glutathione Biosynthesis

- ATP + H2CO3 + Pyruvate -> H + Phosphate + Oxaloacetate + ADP in the cytosol. Pyruvate:carbon-dioxide ligase (ADP-forming) (EC 6.4.1.1), encoded by mmp0340 and mmp0341.
Subsystem: Pyruvate Metabolism I: Anaplerotic Reactions, PEP

- Reduced thioredoxin + APS -> Oxidized thioredoxin + Sulfite + AMP in the cytosol. APSPTi (EC 1.8.4.10), encoded by mmp1681.
Subsystem: Cysteine Biosynthesis

- CoA + Pyruvate -> Acetyl-CoA + Formate in the cytosol. Acetyl-CoA:formate C-acetyltransferase (EC 2.3.1.54), encoded by mmp0580.
Subsystem: Formate Hydrogenase

- H2O + 2-Demethylmenaquinone_8 + CH33N -> H + 2-Demethylmenaquinol_8 + CH33NO in the cytosol. Trimethylamine N-oxide reductase (demethylmenaquinol 8), encoded by mmp1502.
Subsystem: Anaerobic Respiratory Reductases

- ADP + (2R,3S,4R,5R)-2,3,4,5,6-pentahydroxyhexanal <-> D-glucose-6-phosphate + AMP in the cytosol. ADP:D-glucose 6-phosphotransferase (EC 2.7.1.147), encoded by mmp1296.
- ADP + D-fructose-6-phosphate <-> D-fructose-1_6-bisphosphate + AMP in the cytosol. ADP:D-fructose-6-phosphate 1-phosphotransferase (EC 2.7.1.146), encoded by mmp1296.
Subsystem: Glycolysis

- H + L-Arginine -> CO2 + Agmatine in the cytosol. Arginine carboxy-lyase (EC 4.1.1.19), encoded by mmp1582.
Subsystem: Arginine and Ornithine Degradation

- CoA + NAD + Acetaldehyde <-> H + Acetyl-CoA + NADH in the cytosol. acetaldehyde:NAD+ oxidoreductase (CoA-acetylating) (EC 1.2.1.10), encoded by mmp1423.
Subsystem: Tryptophan Catabolism; Pyruvate Metabolism II: Acetyl-CoA, Acetogenesis from Pyruvate

- 3 H2O + NAD + H2S -> 2 H + Sulfite + NADH + 2 H2 in the cytosol. Dsr-LP, no gene assigned.
Subsystem: Sulfur Assimilation

- H2O + NAD + Glycolaldehyde <-> 2 H + NADH + Glycolate in the cytosol. glycolaldehyde:NAD+ oxidoreductase (EC 1.2.1.21), no gene assigned.
- NAD + Glycolate <-> H + NADH + Glyoxalate in the cytosol. Glycolate:NAD+ oxidoreductase (EC 1.1.1.26, 1.1.1.29), no gene assigned.
Subsystem: Glycolate, Glyoxylate Interconversions

- L-Alanine + Glyoxalate <-> Glycine + Pyruvate in the cytosol. L-Alanine:glyoxylate aminotransferase (EC 2.6.1.44), no gene assigned.
Subsystem: Serine-Glyoxylate Cycle

- H2O + NAD + Glyoxalate <-> 2 H + NADH + Oxalate in the cytosol. aldehyde dehydrogenase (glyoxylate, NAD), no gene assigned.
Subsystem: Methylglyoxal Metabolism

- GDP-mannose <-> H2O + GDP-4-dehydro-D-rhamnose in the cytosol. GDPmannose 4,6-hydro-lyase (EC 4.2.1.47), no gene assigned.
- NADP + GDP-L-fucose <-> H + NADPH + GDP-4-dehydro-D-rhamnose in the cytosol. GDP-L-fucose:NADP+ 4-oxidoreductase (3,5-epimerizing) (EC 1.1.1.271), no gene assigned.
Subsystem: Colanic Acid Biosynthesis